One subsystem of Model Exported from COBRA Toolbox (hongzhonglu/yeast_GEM_multi_omics_analysis), a genome-scale metabolic model of Saccharomyces cerevisiae S288C: 22 reactions and 18 genes.

reaction | equation | compartment | EC | gene rule | PMID
aspartate kinase | ATP + L-aspartate → 4-phospho-L-aspartate + ADP | cytoplasm | - | HOM3 | -
aspartate-semialdehyde dehydrogenase | 4-phospho-L-aspartate + H+ + NADPH → L-aspartate 4-semialdehyde + NADP(+) + phosphate | cytoplasm | - | HOM2 | -
homoserine dehydrogenase (NADH) | H+ + L-aspartate 4-semialdehyde + NADH → L-homoserine + NAD | cytoplasm | - | HOM6 | -
homoserine kinase | ATP + L-homoserine → ADP + H+ + O-phospho-L-homoserine | cytoplasm | - | THR1 | -
threonine synthase | H2O + O-phospho-L-homoserine → L-threonine + phosphate | cytoplasm | - | THR4 | -
L-threonine deaminase | L-threonine → 2-oxobutanoate + ammonium | cytoplasm | - | CHA1 | -
homoserine dehydrogenase (NADP) | H+ + L-aspartate 4-semialdehyde + NADPH → L-homoserine + NADP(+) | cytoplasm | - | HOM6 | -
L-allo-threonine dehydrogenase | L-allothreonine + NADP(+) ⇌ H+ + L-2-amino-3-oxobutanoate + NADPH | cytoplasm | - | ORA1 | -
glycine C-acetyltransferase | CoA + L-2-amino-3-oxobutanoate → acetyl-CoA + L-glycine | cytoplasm | - | - | -
glycine hydroxymethyltransferase | L-serine + THF ⇌ 5,10-methylenetetrahydrofolate + H2O + L-glycine | cytoplasm | - | SHM2 | -
L-2-amino-3-oxobutanoate decarboxylation (spontaneous) | H+ + L-2-amino-3-oxobutanoate → aminoacetone + CO2 | cytoplasm | - | - | -
Aminoacetone:oxygen oxidoreductase(deaminating)(flavin-containing) | aminoacetone + H2O + oxygen → ammonium + hydrogen peroxide + methylglyoxal | cytoplasm | - | - | -
L-serine dehydrogenase | L-serine + NADP(+) → H+ + L-alpha-formylglycine + NADPH | cytoplasm | - | ORA1 | -
glycine cleavage system | L-glycine + NAD + THF → 5,10-methylenetetrahydrofolate + ammonium + CO2 + NADH | cytoplasm | - | GCV3 and GCV1 and LPD1 and GCV2 | -
glycine-cleavage complex (lipoamide) | dihydrolipoamide + NAD → H+ + lipoamide + NADH | cytoplasm | - | (GCV3 and GCV1 and LPD1 and GCV2) or (KGD2 and LPD1 and KGD1) | -
phosphoglycerate dehydrogenase | 3-phosphonato-D-glycerate(3-) + NAD → 3-phospho-hydroxypyruvate + H+ + NADH | cytoplasm | - | SER3 or SER33 | -
phosphoserine transaminase | 3-phospho-hydroxypyruvate + L-glutamate → 2-oxoglutarate + 3-phospho-serine | cytoplasm | - | SER1 | -
phosphoglycerate dehydrogenase | NAD + 2-hydroxyglutarate ⇌ 2-oxoglutarate + H+ + NADH | cytoplasm | - | SER33 or SER3 | -
phosphoserine phosphatase (L-serine) | 3-phospho-serine + H2O → L-serine + phosphate | cytoplasm | - | SER2 | -
L-serine deaminase | L-serine → ammonium + pyruvate | cytoplasm | - | CHA1 | -
acid phosphatase / phosphotransferase | H2O + O-phospho-L-threonine → L-threonine + phosphate | cytoplasm | - | - | -
D-O-Phosphoserine phosphohydrolase | H2O + O-phosphonatooxy-D-serine(2-) ⇌ phosphate + D-Serine | cytoplasm | - | - | -

Subsystem: Glycine, serine and threonine metabolism